One subsystem of AGORA2 Ruminococcus albus 7, a genome-scale metabolic model of Ruminococcus albus 7, version 2.01: 24 reactions and 29 genes.

1. alcohol dehydrogenase (ethanol), EC 1.1.1.1, 1.1.1.71
   Ethanol + NAD+ <=> Acetaldehyde + H+ + NADH  (cytosol)
   Genes: (g.242552.CDS.722 or g.242552.CDS.85 or g.242552.CDS.2708) or (g.242552.CDS.2708 or g.242552.CDS.85 or g.242552.CDS.722)

2. Enolase, EC 4.2.1.11
   D-Glycerate 2-phosphate <=> H2O + Phosphoenolpyruvate  (cytosol)
   Genes: 697329.1.3613_3.peg

3. Pyruvate Kinase, EC 2.7.1.40
   ADP + H+ + Phosphoenolpyruvate => ATP + Pyruvate  (cytosol)
   Genes: 697329.1.642_36.peg

4. L-Lactate Dehydrogenase, EC 1.1.1.27
   L-lactate + NAD+ <=> H+ + NADH + Pyruvate  (cytosol)

5. Pyruvate,phosphate dikinase., EC 2.7.9.1
   ATP + phosphate + Pyruvate => AMP + H+ + Phosphoenolpyruvate + Diphosphate  (cytosol)
   Genes: g.242552.CDS.1880

6. fructose-1-phosphate kinase, EC 2.7.1.56
   ATP + D-Fructose 1-phosphate => ADP + D-Fructose 1,6-bisphosphate + H+  (cytosol)
   Genes: 697329.5.peg.2045

7. Fructose-Bisphosphate Aldolase, EC 4.1.2.13
   D-Fructose 1,6-bisphosphate <=> Dihydroxyacetone phosphate + Glyceraldehyde 3-phosphate  (cytosol)
   Genes: 697329.1.3381_5.peg

8. Triose-Phosphate Isomerase, EC 5.3.1.1
   Dihydroxyacetone phosphate <=> Glyceraldehyde 3-phosphate  (cytosol)
   Genes: 697329.1.807_45.peg

9. Glyceraldehyde-3-Phosphate Dehydrogenase, EC 1.2.1.12, 1.2.1.59
   Glyceraldehyde 3-phosphate + NAD+ + phosphate <=> 3-Phospho-D-glyceroyl phosphate + H+ + NADH  (cytosol)
   Genes: 697329.1.1350_11.peg

10. Acylphosphatase, EC 3.6.1.7
   3-Phospho-D-glyceroyl phosphate + H2O => 3-Phospho-D-glycerate + H+ + phosphate  (cytosol)
   Genes: g.242552.CDS.1610

11. Phosphoglycerate Kinase, EC 2.7.2.3
   3-Phospho-D-glycerate + ATP <=> 3-Phospho-D-glyceroyl phosphate + ADP  (cytosol)
   Genes: 697329.1.1773_30.peg

12. Diphosphoglyceromutase, EC 5.4.2.4
   3-Phospho-D-glyceroyl phosphate <=> 2,3-bisphosphonato-D-glycerate(5-) + H+  (cytosol)
   Genes: g.242552.CDS.391

13. Phosphoglycerate Mutase, EC 5.4.2.1, 5.4.2.11, 5.4.2.12
   D-Glycerate 2-phosphate <=> 3-Phospho-D-glycerate  (cytosol)
   Genes: 697329.1.805_33.peg

14. Fructose-Bisphosphatase, EC 3.1.3.11
   D-Fructose 1,6-bisphosphate + H2O => D-Fructose 6-phosphate + phosphate  (cytosol)
   Genes: 697329.1.2551_9.peg

15. beta-D-Glucose 6-phosphate ketol-isomerase, EC 5.3.1.9
   beta-D-glucose 6-phosphate <=> D-Fructose 6-phosphate  (cytosol)
   Genes: g.242552.CDS.2202

16. Phosphofructokinase, EC 2.7.1.11
   ATP + D-Fructose 6-phosphate => ADP + D-Fructose 1,6-bisphosphate + H+  (cytosol)
   Genes: 697329.1.2385_22.peg or 697329.1.3253_22.peg

17. Pyrophosphate--fructose 6-phosphate 1-phosphotransferase, beta subunit (EC 2.7.1.90)
   D-Fructose 6-phosphate + Diphosphate => D-Fructose 1,6-bisphosphate + H+ + phosphate  (cytosol)
   Genes: 697329.1.1156_26.peg

18. Glucose-6-Phosphate Isomerase, EC 5.3.1.9
   D-Glucose 6-phosphate <=> D-Fructose 6-phosphate  (cytosol)
   Genes: 697329.1.2901_27.peg

19. glucose-1-phosphate adenylyltransferase, EC 2.7.7.27
   ATP + D-Glucose 1-phosphate + H+ => ADP alpha-D-glucoside(2-) + Diphosphate  (cytosol)
   Genes: g.242552.CDS.380 and g.242552.CDS.479

20. Hexokinase (D-Glucose:ATP), EC 2.7.1.1, 2.7.1.2
   ATP + D-glucose => ADP + D-Glucose 6-phosphate + H+  (cytosol)
   Genes: 697329.5.peg.3306

21. alpha-D-Glucose 6-phosphate ketol-isomerase, EC 5.3.1.9
   D-Glucose 6-phosphate <=> beta-D-glucose 6-phosphate  (cytosol)
   Genes: g.242552.CDS.2202

22. Phosphoglucomutase, EC 5.4.2.2, 5.4.2.5, 5.4.2.8
   D-Glucose 1-phosphate <=> D-Glucose 6-phosphate  (cytosol)

23. ATPD-glucose 6-phosphotransferase, EC 2.7.1.1
   ATP + beta D-glucose => ADP + beta-D-glucose 6-phosphate + H+  (cytosol)
   Genes: g.242552.CDS.3796

24. Phosphofructokinase, EC 2.7.1.11
   ATP + D-Tagatose 6-phosphate => ADP + H+ + D-Tagatose 1,6-biphosphate  (cytosol)
   Genes: (unknown gene and g.242552.CDS.2299) or (g.242552.CDS.2676 or g.242552.CDS.2145 or g.242552.CDS.981) or g.242552.CDS.2694

Genes: g.242552.CDS.1610, g.242552.CDS.722, g.242552.CDS.85, g.242552.CDS.2708, g.242552.CDS.391, 697329.1.3613_3.peg, 697329.1.3381_5.peg, 697329.1.2551_9.peg, 697329.5.peg.2045, g.242552.CDS.2202, 697329.1.1350_11.peg, g.242552.CDS.380, g.242552.CDS.479, 697329.5.peg.3306, g.242552.CDS.3796, 697329.1.2385_22.peg, 697329.1.3253_22.peg, 697329.1.1156_26.peg, g.242552.CDS.2299, g.242552.CDS.2676, g.242552.CDS.2145, g.242552.CDS.981, g.242552.CDS.2694, 697329.1.2901_27.peg, 697329.1.1773_30.peg, 697329.1.805_33.peg, g.242552.CDS.1880, 697329.1.642_36.peg, 697329.1.807_45.peg

Subsystem: Glycolysis/gluconeogenesis